A KEGG organism pathway
Organism: Pseudomonas sp. ML2-2023-6 (Prokaryotes > Bacteria > other Gammaproteobacteria > Pseudomonas)
Genes are placed on KEGG's reference pathway by orthology. The organism may not use every step.
Only part of this genome's gene assignments is listed here.

Reaction sequence 1 (genes listed for only part of it):
1. Catechol => cis,cis-Muconate. Catechol + Oxygen <=> cis,cis-Muconate (R00817, EC 1.13.11.1). Catalysed by catechol 1,2-dioxygenase: catA (V6L79_16925).
2. cis,cis-Muconate <=> (S)-5-Oxo-2,5-dihydrofuran-2-acetate. Reaction R06989.
3. (S)-5-Oxo-2,5-dihydrofuran-2-acetate <=> 2-Oxo-2,3-dihydrofuran-5-acetate (R06990, EC 5.3.3.4). Catalysed by muconolactone D-isomerase: catC (V6L79_16930).
4. 2-Oxo-2,3-dihydrofuran-5-acetate => 3-Oxoadipate. 2-Oxo-2,3-dihydrofuran-5-acetate + H2O <=> 3-Oxoadipate (R02991, EC 3.1.1.24). Catalysed by 3-oxoadipate enol-lactonase: pcaD (V6L79_08575).

Further reactions:
Cyclohexane-1-carboxylate => trans-4-Hydroxycyclohexanecarboxylate. Cyclohexane-1-carboxylate + 2 Reduced ferredoxin + Oxygen + 2 H+ <=> trans-4-Hydroxycyclohexanecarboxylate + 2 Oxidized ferredoxin + H2O (R13327, EC 1.14.15.40). Catalysed by ferredoxin, 2Fe-2S: fdx (V6L79_07835).
2-Hydroxy-2,4-pentadienoate => 4-Hydroxy-2-oxopentanoate. 2-Hydroxy-2,4-pentadienoate + H2O <=> 4-Hydroxy-2-oxopentanoate (R02601, EC 4.2.1.80). Catalysed by 2-keto-4-pentenoate hydratase: mhpD (V6L79_17970).
4-Hydroxy-2-oxopentanoate => Acetaldehyde + Pyruvate. Acetaldehyde + Pyruvate <=> 4-Hydroxy-2-oxopentanoate (R00750, EC 4.1.3.39). Catalysed by 4-hydroxy 2-oxovalerate aldolase: dmpG (V6L79_17980); 4-hydroxy-2-oxovalerate/4-hydroxy-2-oxohexanoate aldolase: dmpG (V6L79_14200).
Acetaldehyde <=> Acetyl-CoA. Acetaldehyde + CoA + NAD+ <=> Acetyl-CoA + NADH + H+ (R00228, EC 1.2.1.10). Catalysed by acetaldehyde/propanal dehydrogenase: V6L79_14205.
3-Oxoadipyl-CoA => Succinyl-CoA + Acetyl-CoA. Succinyl-CoA + Acetyl-CoA <=> CoA + 3-Oxoadipyl-CoA (R00829, EC 2.3.1.174). Catalysed by 3-oxoadipyl-CoA thiolase: pcaF (V6L79_08560).
3,4-Dihydroxybenzoate => 3-Carboxy-cis,cis-muconate. 3,4-Dihydroxybenzoate + Oxygen <=> 3-Carboxy-cis,cis-muconate (R01631, EC 1.13.11.3). Catalysed by protocatechuate 3,4-dioxygenase, alpha subunit: pcaG (V6L79_06465); protocatechuate 3,4-dioxygenase, beta subunit: pcaH (V6L79_06460).
3-Carboxy-cis,cis-muconate => 2-Carboxy-2,5-dihydro-5-oxofuran-2-acetate. 2-Carboxy-2,5-dihydro-5-oxofuran-2-acetate <=> 3-Carboxy-cis,cis-muconate (R03307, EC 5.5.1.2). Catalysed by 3-carboxy-cis,cis-muconate cycloisomerase: V6L79_08570.
2-Carboxy-2,5-dihydro-5-oxofuran-2-acetate <=> 2-Oxo-2,3-dihydrofuran-5-acetate. 2-Carboxy-2,5-dihydro-5-oxofuran-2-acetate <=> 2-Oxo-2,3-dihydrofuran-5-acetate + CO2 (R03470, EC 4.1.1.44). Catalysed by 4-carboxymuconolactone decarboxylase: pcaC (V6L79_08580).
4-Hydroxybenzoate <=> 3,4-Dihydroxybenzoate. 4-Hydroxybenzoate + Oxygen + NADPH + H+ <=> 3,4-Dihydroxybenzoate + NADP+ + H2O (R01298, EC 1.14.13.2). Catalysed by p-hydroxybenzoate 3-monooxygenase: pobA (V6L79_08885).
4-Hydroxybenzoyl-CoA => 4-Hydroxybenzoate. 4-Hydroxybenzoyl-CoA + H2O <=> 4-Hydroxybenzoate + CoA (R01301, EC 3.1.2.23). Catalysed by 4-hydroxybenzoyl-CoA thioesterase: ybgC (V6L79_20845).
3-Hydroxypimeloyl-CoA => 3-Oxopimeloyl-CoA. 3-Hydroxypimeloyl-CoA + NAD+ <=> 3-Oxopimeloyl-CoA + NADH + H+ (R05305, EC 1.1.1.35). Catalysed by 3-hydroxyacyl-CoA dehydrogenase / enoyl-CoA hydratase / 3-hydroxybutyryl-CoA epimerase / enoyl-CoA isomerase: fadB (V6L79_10105).
Crotonoyl-CoA => (S)-3-Hydroxybutanoyl-CoA. (S)-3-Hydroxybutanoyl-CoA <=> Crotonoyl-CoA + H2O (R03026, EC 4.2.1.17). Catalysed by enoyl-CoA hydratase: V6L79_17415; 3-hydroxyacyl-CoA dehydrogenase / enoyl-CoA hydratase / 3-hydroxybutyryl-CoA epimerase / enoyl-CoA isomerase: fadB.
Benzoate => (1R,6S)-1,6-Dihydroxycyclohexa-2,4-diene-1-carboxylate. Benzoate + NADH + H+ + Oxygen <=> (1R,6S)-1,6-Dihydroxycyclohexa-2,4-diene-1-carboxylate + NAD+ (R05621, EC 1.14.12.10). Catalysed by benzoate/toluate 1,2-dioxygenase subunit alpha: benA (V6L79_16955); benzoate/toluate 1,2-dioxygenase subunit beta: benB (V6L79_16950); benzoate/toluate 1,2-dioxygenase reductase component: benC (V6L79_16945).
Benzoate => (1R,6S)-1,6-Dihydroxycyclohexa-2,4-diene-1-carboxylate. Benzoate + NADPH + H+ + Oxygen <=> (1R,6S)-1,6-Dihydroxycyclohexa-2,4-diene-1-carboxylate + NADP+ (R05622, EC 1.14.12.10). Catalysed by benzoate/toluate 1,2-dioxygenase subunit alpha: benA; benzoate/toluate 1,2-dioxygenase subunit beta: benB; benzoate/toluate 1,2-dioxygenase reductase component: benC.

This pathway is Benzoate degradation - Pseudomonas sp. ML2-2023-6.
KEGG pathway psmz00362
Class: Metabolism > Xenobiotics biodegradation and metabolism

Modules complete in this genome:
Benzoate degradation, benzoate => catechol / methylbenzoate => methylcatechol (M00551)
Catechol ortho-cleavage, catechol => 3-oxoadipate (M00568)
